One subsystem of iJO1366 (zakandrewking/escher), a genome-scale metabolic model of Escherichia coli str. K-12 substr. MG1655: 41 reactions and 15 genes.

1. acetyl-CoA acyltransferase (hexadecanoyl-CoA), (r)
   3-Oxooctadecanoyl-CoA + CoA <=> Palmitoyl-CoA (n-C16:0CoA) + Acetyl-CoA  (cytosol)
   Genes: fadI or fadA

2. acetyl-CoA C-acetyltransferase, EC 2.3.1.9
   2 Acetyl-CoA <=> Acetoacetyl-CoA + CoA  (cytosol)
   Genes: atoB or fadI or fadA

3. 3-hydroxyacyl-CoA dehydrogenase (acetoacetyl-CoA), EC 1.1.1.35
   Acetoacetyl-CoA + NADH + H+ <=> (S)-3-Hydroxybutanoyl-CoA + NAD+  (cytosol)
   Genes: fadB or fadJ

4. 3-hydroxyacyl-CoA dehydratase (3-hydroxybutanoyl-CoA), EC 4.2.1.150, 4.2.1.17, 4.2.1.55
   (S)-3-Hydroxybutanoyl-CoA <=> H2O + Crotonoyl-CoA  (cytosol)
   Genes: fadB or fadJ

5. acyl-CoA dehydrogenase (butanoyl-CoA), EC 1.3.3.6, 1.3.8.1, 1.3.8.7
   Butanoyl-CoA + FAD <=> FADH2 + Crotonoyl-CoA  (cytosol)
   Genes: fadE

6. acetyl-CoA C-acyltransferase (butanoyl-CoA) (r), EC 2.3.1.16, 2.3.1.9
   Butanoyl-CoA + Acetyl-CoA <=> CoA + 3-Oxohexanoyl-CoA  (cytosol)
   Genes: fadI or fadA

7. 3-hydroxyacyl-CoA dehydrogenase (3-oxohexanoyl-CoA), EC 1.1.1.211, 1.1.1.35
   NADH + H+ + 3-Oxohexanoyl-CoA <=> (S)-3-Hydroxyhexanoyl-CoA + NAD+  (cytosol)
   Genes: fadB or fadJ

8. 3-hydroxyacyl-CoA dehydratase (3-hydroxyhexanoyl-CoA), EC 4.2.1.17, 4.2.1.74
   (S)-3-Hydroxyhexanoyl-CoA <=> H2O + trans-Hex-2-enoyl-CoA  (cytosol)
   Genes: fadB or fadJ

9. acyl-CoA dehydrogenase (hexanoyl-CoA), EC 1.3.99.3
   Hexanoyl-CoA (n-C6:0CoA) + FAD <=> FADH2 + trans-Hex-2-enoyl-CoA  (cytosol)
   Genes: fadE

10. acetyl-CoA C-acyltransferase (hexanoyl-CoA) (r), EC 2.3.1.9
   Hexanoyl-CoA (n-C6:0CoA) + Acetyl-CoA <=> CoA + 3-Oxooctanoyl-CoA  (cytosol)
   Genes: fadI or fadA

11. 3-hydroxyacyl-CoA dehydrogenase (3-oxooctanoyl-CoA), EC 1.1.1.211, 1.1.1.35
   NADH + H+ + 3-Oxooctanoyl-CoA <=> NAD+ + (S)-3-Hydroxyoctanoyl-CoA  (cytosol)
   Genes: fadB or fadJ

12. 3-hydroxyacyl-CoA dehydratase (3-hydroxyoctanoyl-CoA), EC 4.2.1.17, 4.2.1.74
   (S)-3-Hydroxyoctanoyl-CoA <=> trans-Oct-2-enoyl-CoA + H2O  (cytosol)
   Genes: fadB or fadJ

13. acyl-CoA dehydrogenase (octanoyl-CoA), EC 1.3.3.6, 1.3.8.7, 1.3.8.8
   Octanoyl-CoA (n-C8:0CoA) + FAD <=> trans-Oct-2-enoyl-CoA + FADH2  (cytosol)
   Genes: fadE

14. acetyl-CoA C-acyltransferase (octanoyl-CoA) (r), EC 2.3.1.16, 2.3.1.9
   Octanoyl-CoA (n-C8:0CoA) + Acetyl-CoA <=> 3-Oxodecanoyl-CoA + CoA  (cytosol)
   Genes: fadI or fadA

15. 3-hydroxyacyl-CoA dehydrogenase (3-oxodecanoyl-CoA), EC 1.1.1.211, 1.1.1.35
   3-Oxodecanoyl-CoA + H+ + NADH <=> NAD+ + (S)-3-Hydroxydecanoyl-CoA  (cytosol)
   Genes: fadB or fadJ

16. 3-hydroxyacyl-CoA dehydratase (3-hydroxydecanoyl-CoA), EC 4.2.1.17, 4.2.1.74
   (S)-3-Hydroxydecanoyl-CoA <=> H2O + trans-Dec-2-enoyl-CoA  (cytosol)
   Genes: fadB or fadJ

17. acyl-CoA dehydrogenase (decanoyl-CoA), EC 1.3.99.3
   Decanoyl-CoA (n-C10:0CoA) + FAD <=> FADH2 + trans-Dec-2-enoyl-CoA  (cytosol)
   Genes: fadE

18. acetyl-CoA C-acyltransferase (decanoyl-CoA) (r), EC 2.3.1.9
   Decanoyl-CoA (n-C10:0CoA) + Acetyl-CoA <=> 3-Oxododecanoyl-CoA + CoA  (cytosol)
   Genes: fadI or fadA

19. 3-hydroxyacyl-CoA dehydrogenase (3-oxododecanoyl-CoA), EC 1.1.1.211, 1.1.1.35
   3-Oxododecanoyl-CoA + NADH + H+ <=> (S)-3-Hydroxydodecanoyl-CoA + NAD+  (cytosol)
   Genes: fadB or fadJ

20. 3-hydroxyacyl-CoA dehydratase (3-hydroxydodecanoyl-CoA), EC 4.2.1.17, 4.2.1.74
   (S)-3-Hydroxydodecanoyl-CoA <=> H2O + trans-Dodec-2-enoyl-CoA  (cytosol)
   Genes: fadB or fadJ

21. acyl-CoA dehydrogenase (dodecanoyl-CoA), EC 1.3.3.6, 1.3.8.7, 1.3.8.8
   Dodecanoyl-CoA (n-C12:0CoA) + FAD <=> FADH2 + trans-Dodec-2-enoyl-CoA  (cytosol)
   Genes: fadE

22. acetyl-CoA C-acyltransferase (dodecanoyl-CoA) (r), EC 2.3.1.16, 2.3.1.9
   Dodecanoyl-CoA (n-C12:0CoA) + Acetyl-CoA <=> 3-Oxotetradecanoyl-CoA + CoA  (cytosol)
   Genes: fadI or fadA

23. 3-hydroxyacyl-CoA dehydrogenase (3-oxotetradecanoyl-CoA), EC 1.1.1.211, 1.1.1.35
   H+ + NADH + 3-Oxotetradecanoyl-CoA <=> NAD+ + (S)-3-Hydroxytetradecanoyl-CoA  (cytosol)
   Genes: fadB or fadJ

24. 3-hydroxyacyl-CoA dehydratase (3-hydroxytetradecanoyl-CoA), EC 4.2.1.17, 4.2.1.74
   (S)-3-Hydroxytetradecanoyl-CoA <=> H2O + trans-Tetradec-2-enoyl-CoA  (cytosol)
   Genes: fadB or fadJ

25. acyl-CoA dehydrogenase (tetradecanoyl-CoA), EC 1.3.3.6, 1.3.8.7, 1.3.8.8
   FAD + Tetradecanoyl-CoA (n-C14:0CoA) <=> FADH2 + trans-Tetradec-2-enoyl-CoA  (cytosol)
   Genes: fadE

26. 3-cis-2-trans-enoyl-CoA isomerase, EC 5.3.3.8
   Tetradecenoyl-CoA (n-C14:1CoA) <=> trans-Tetradec-2-enoyl-CoA  (cytosol)
   Genes: fadB

27. acetyl-CoA C-acyltransferase (tetradecanoyl-CoA) (r), EC 2.3.1.155, 2.3.1.16, 2.3.1.9
   Tetradecanoyl-CoA (n-C14:0CoA) + Acetyl-CoA <=> CoA + 3-Oxohexadecanoyl-CoA  (cytosol)
   Genes: fadI or fadA

28. 3-hydroxyacyl-CoA dehydrogenase (3-oxohexadecanoyl-CoA), EC 1.1.1.211, 1.1.1.35
   NADH + H+ + 3-Oxohexadecanoyl-CoA <=> NAD+ + (S)-3-Hydroxyhexadecanoyl-CoA  (cytosol)
   Genes: fadB or fadJ

29. 3-hydroxyacyl-CoA dehydratase (3-hydroxyhexadecanoyl-CoA), EC 4.2.1.17, 4.2.1.74
   (S)-3-Hydroxyhexadecanoyl-CoA <=> H2O + trans-Hexadec-2-enoyl-CoA  (cytosol)
   Genes: fadB or fadJ

30. acyl-CoA dehydrogenase (hexadecanoyl-CoA), EC 1.3.3.6, 1.3.8.7, 1.3.8.8
   Palmitoyl-CoA (n-C16:0CoA) + FAD <=> FADH2 + trans-Hexadec-2-enoyl-CoA  (cytosol)
   Genes: fadE

31. 3-cis-2-trans-enoyl-CoA isomerase, EC 5.3.3.8
   Hexadecenoyl-CoA (n-C16:1CoA) <=> trans-Hexadec-2-enoyl-CoA  (cytosol)
   Genes: fadB

32. acetyl-CoA carboxylase, EC 6.4.1.2
   ATP + Bicarbonate + Acetyl-CoA => Malonyl-CoA + ADP + H+ + Phosphate  (cytosol)
   Genes: accA and accD and accB and accC

33. Malonyl-CoA-ACP transacylase, EC 2.3.1.-, 2.3.1.0, 2.3.1.39
   Malonyl-CoA + acyl carrier protein <=> Malonyl-[acyl-carrier protein] + CoA  (cytosol)
   Genes: acpP and fabD

34. beta-ketoacyl-ACP synthase, EC 2.3.1.-, 2.3.1.179, 2.3.1.180
   Acetyl-ACP + Malonyl-[acyl-carrier protein] + H+ => acyl carrier protein + Acetoacetyl-ACP + CO2  (cytosol)
   Genes: fabB or fabF

35. Acetyl-CoA ACP transacylase, EC 2.3.1.-, 2.3.1.179, 2.3.1.180
   acyl carrier protein + Acetyl-CoA <=> Acetyl-ACP + CoA  (cytosol)
   Genes: acpP and fabH

36. beta-ketoacyl-ACP synthase (2), EC 2.3.1.180
   Malonyl-[acyl-carrier protein] + H+ + Acetyl-CoA => CoA + Acetoacetyl-ACP + CO2  (cytosol)
   Genes: fabH

37. Malonyl-ACP decarboxylase, EC 2.3.1, 4.1.1.87
   Malonyl-[acyl-carrier protein] + H+ => Acetyl-ACP + CO2  (cytosol)
   Genes: fabB

38. acyl-CoA dehydrogenase (octadecanoyl-CoA)
   Stearoyl-CoA (n-C18:0CoA) + FAD <=> trans-Octadec-2-enoyl-CoA + FADH2  (cytosol)
   Genes: fadE

39. 3-cis-2-trans-enoyl-CoA isomerase, EC 5.3.3.8
   Octadecenoyl-CoA (n-C18:1CoA) <=> trans-Octadec-2-enoyl-CoA  (cytosol)
   Genes: fadB

40. 3-hydroxyacyl-CoA dehydratase (3-hydroxyoctadecanoyl-CoA), EC 4.2.1.134, 4.2.1.17
   (S)-3-Hydroxyoctadecanoyl-CoA <=> trans-Octadec-2-enoyl-CoA + H2O  (cytosol)
   Genes: fadB or fadJ

41. 3-hydroxyacyl-CoA dehydrogenase (3-oxooctadecanoyl-CoA), peroxisomal, EC 1.1.1.35
   3-Oxooctadecanoyl-CoA + NADH + H+ <=> (S)-3-Hydroxyoctadecanoyl-CoA + NAD+  (cytosol)
   Genes: fadB or fadJ

Genes: atoB, fadI, fadA, accA, accD, accB, accC, fadE, acpP, fabH, fadB, fadJ, fabB, fabF, fabD

Subsystem: Membrane Lipid Metabolism